Nucleotides in an organism or community that the file does not name
Subsystem of SRR9222316.asm1 (Gibbons-Lab/2021_microbiome_course_data), a genome-scale metabolic model of an organism or community that the file does not name. It holds 5 reactions and 3 genes.
The model file names no subsystems; reactions are grouped by the subsystem or pathway that their identifiers have in BiGG, VMH, KEGG or MetaCyc, so a group may be only a fragment of its pathway.

- DAMP + DATP <-> 2 DADP in the cytosol. Adenylate kinase (d form), encoded by k141_8_8.
- ADPglucose + H2O -> AMP + D-Glucose 1-phosphate + 2 H+ in the cytosol. ADPglucose diphosphatase (EC 3.6.1.13, 3.6.1.21, 3.6.1.9), encoded by k141_18_8.
- CMP + CTP <-> 2 CDP in the cytosol. Adenylate kinase, encoded by k141_8_8.
- CTP + DCMP <-> CDP + DCDP in the cytosol. Adenylate kinase, encoded by k141_8_8.
- ATP + H+ + Sulfate -> Adenosine 5'-phosphosulfate + Diphosphate in the cytosol. Sulfate adenylyltransferase (EC 2.7.7.4), encoded by k141_12_1.